Cysteine Metabolism in Agathobaculum desmolans ATCC 43058
Subsystem of EMBL GEMs Agathobaculum desmolans ATCC 43058, a genome-scale metabolic model of Agathobaculum desmolans ATCC 43058. It holds 10 reactions and 9 genes.
The model file names no subsystems; reactions are grouped by the subsystem or pathway that their identifiers have in BiGG, VMH, KEGG or MetaCyc, so a group may be only a fragment of its pathway.

reaction | equation | compartment | EC | gene rule | PMID
AMPTASECG: Alanyl aminopeptidase (cys-gly) | Cys-Gly + H2O -> L-Cysteine + Glycine | cytosol | 3.4.13.18 | WP_031473029.1 or WP_031474747.1 | -
AHSERL4: Cysteine synthase  Thiosulfate | O-Acetyl-L-serine + Reduced thioredoxin + Thiosulfate <-> Acetate + L-Cysteine + H+ + Sulfite + Oxidized thioredoxin | cytosol | 2.5.1.47, 2.5.1.49, 4.2.99.8 | WP_031475865.1 | -
CYSDS: Cysteine Desulfhydrase | L-Cysteine + H2O -> Hydrogen sulfide + Ammonium + Pyruvate | cytosol | 4.4.1.8 | WP_031476732.1 | -
CYSS: Cysteine synthase | O-Acetyl-L-serine + Hydrogen sulfide -> Acetate + L-Cysteine + H+ | cytosol | 2.5.1.65 | WP_031473421.1 or WP_031475865.1 | -
CYSDSF: Cysteine desulfurase | L-Cysteine -> L-Alanine + Sulfur | cytosol | - | WP_031474747.1 | -
CYSTA: Cysteine transaminase | 2-Oxoglutarate + L-Cysteine <-> L-Glutamate + Mercaptopyruvate | cytosol | 2.6.1.3 | WP_031476551.1 | -
CYSS_2: Cysteine synthase | O-Acetyl-L-serine + Hydrogen sulfide -> Acetate + L-Cysteine | cytosol | 2.5.1.47, 2.5.1.65 | WP_031475865.1 | -
SADT2: Sulfate adenyltransferase | ATP + GTP + H2O + Sulfate -> Adenosine 5'-phosphosulfate + GDP + Phosphate + Diphosphate | cytosol | 2.7.7.4 | WP_031472942.1 | -
SERAT: Serine O-acetyltransferase | Acetyl-CoA + L-Serine <-> O-Acetyl-L-serine + CoA | cytosol | 2.3.1.30 | WP_034972013.1 | -
SLCYSS: O-acetyl-L-serine sulfhydrylase | O-Acetyl-L-serine + Thiosulfate -> Acetate + S-Sulfo-L-cysteine | cytosol | 2.5.1.47 | WP_031472451.1 or WP_031475865.1 | -

Genes: WP_031475865.1, WP_031473029.1, WP_031474747.1, WP_031476732.1, WP_031473421.1, WP_031476551.1, WP_031472942.1, WP_034972013.1, WP_031472451.1